One subsystem of iSB619-kegg (desmondlun/MOST), a genome-scale metabolic model of Staphylococcus aureus subsp. aureus N315: 5 reactions and 4 genes.

reaction | equation | compartment | EC | gene rule | PMID
glycine-cleavage complex | Dihydrolipolprotein + NAD+ → H+ + Lipoylprotein + NADH | cytosol | 1.8.1.4 | SA1349 or SA0946 | -
glycine C-acetyltransferase | Acetyl-CoA + Glycine ⇌ L-2-Amino-3-oxobutanoate + CoA | cytosol | 2.3.1.29 | SA0508 | -
homoserine O-trans-acetylase | Acetyl-CoA + L-Homoserine ⇌ O-Acetyl-L-homoserine + CoA | cytosol | 2.3.1.31 | SA0011 | -
phosphoserine transaminase | 3-Phosphohydroxypyruvate + L-Glutamate → 2-Oxoglutarate + O-Phospho-L-serine | cytosol | 2.6.1.52 | - | -
phosphoserine phosphatase (L-serine) | H2O + O-Phospho-L-serine → Phosphate + L-Serine | cytosol | 3.1.3.3 | - | -

Subsystem: Glycine and Serine Metabolism